C_symbiosum (DriesClose/Validation-PaRMMoSaHN): 5-methoxy-6-methylbenzimidazolyl adenosylcobamide biosynthesis from adenosylcobinamide-GDP
Organism: an organism or community that the file does not name
6 reactions and 2 genes.

1. Nicotinate-nucleotide:dimethylbenzimidazole phospho-D-ribosyltransferase (rxn02897_c0), EC 2.4.2.21
   Nicotinate ribonucleotide + Dimethylbenzimidazole <-> H+ + Niacin + alpha-Ribazole 5'-phosphate  (cytosol)
   Genes: NOEMGP_03145

2. alpha-ribazole 5-phosphate phosphatase (rxn03150_c0), EC 3.1.3.73
   H2O + alpha-Ribazole 5'-phosphate -> Phosphate + alpha-Ribazole  (cytosol)

3. Adenosylcobalamin 5'-phosphate synthase (rxn03538_c0), EC 2.7.8.26
   alpha-Ribazole + Adenosylcobinamide-GDP <-> H+ + GMP + Calomide  (cytosol)
   Genes: NOEMGP_03135

4. Nicotinate-nucleotide 5-hydroxybenzimidazole phosphoribosyltransferase (rxn10582_c0), EC 2.4.2.21
   Nicotinate ribonucleotide + 5-hydroxybenzimidazole -> H+ + Niacin + N1-(5-Phospho-alpha-D-ribosyl)-5-hydroxybenzimidazole  (cytosol)
   Genes: NOEMGP_03145

5. adenosylcobinamide-GDP ribazoletransferase (rxn46006_c0), EC 2.7.8.26
   Adenosylcobinamide-GDP + N1-(5-Phospho-alpha-D-ribosyl)-5-hydroxybenzimidazole -> H+ + GMP + Coalpha-[alpha-(5-hydroxybenzimidazolyl)]-Cobeta-adenosylcobamide 5'-phosphate  (cytosol)
   Genes: NOEMGP_03135

6. adenosylcobalamin/?-ribazole phosphatase (rxn48494_c0), EC 3.1.3.73
   H2O + Coalpha-[alpha-(5-hydroxybenzimidazolyl)]-Cobeta-adenosylcobamide 5'-phosphate -> Phosphate + Coalpha-[alpha-(5-hydroxybenzimidazolyl)]-Cobeta-adenosylcobamide  (cytosol)

Genes: NOEMGP_03145, NOEMGP_03135